A KEGG organism pathway
Organism: Stutzerimonas stutzeri DSM 10701 (Prokaryotes > Bacteria > other Gammaproteobacteria > Stutzerimonas)
Genes are placed on KEGG's reference pathway by orthology. The organism may not use every step.

Reaction sequence 1:
1) Oxaloacetate => Phosphoenolpyruvate. ATP + Oxaloacetate <=> ADP + Phosphoenolpyruvate + CO2 (R00341, EC 4.1.1.49). Catalysed by phosphoenolpyruvate carboxykinase (ATP): PSJM300_18430.
2) Phosphoenolpyruvate <=> 2-Phospho-D-glycerate. 2-Phospho-D-glycerate <=> Phosphoenolpyruvate + H2O (R00658, EC 4.2.1.11). Catalysed by enolase 1/2/3: eno (PSJM300_13895).
3) 2-Phospho-D-glycerate <=> 3-Phospho-D-glycerate (R01518, EC 5.4.2.12). Catalysed by 2,3-bisphosphoglycerate-independent phosphoglycerate mutase: PSJM300_18180.
4) 3-Phospho-D-glycerate <=> 3-Phospho-D-glyceroyl phosphate. ATP + 3-Phospho-D-glycerate <=> ADP + 3-Phospho-D-glyceroyl phosphate (R01512, EC 2.7.2.3). Catalysed by phosphoglycerate kinase: pgk (PSJM300_01830).
5) 3-Phospho-D-glyceroyl phosphate <=> D-Glyceraldehyde 3-phosphate. D-Glyceraldehyde 3-phosphate + Orthophosphate + NAD+ <=> 3-Phospho-D-glyceroyl phosphate + NADH + H+ (R01061, EC 1.2.1.12). Catalysed by glyceraldehyde 3-phosphate dehydrogenase (phosphorylating): PSJM300_02380, PSJM300_12160, PSJM300_12565.
6) D-Glyceraldehyde 3-phosphate <=> Glycerone phosphate (R01015, EC 5.3.1.1). Catalysed by triosephosphate isomerase (TIM): tpiA (PSJM300_15335).
7) Glycerone phosphate + D-Glyceraldehyde 3-phosphate <=> D-Fructose 1,6-bisphosphate. D-Fructose 1,6-bisphosphate <=> Glycerone phosphate + D-Glyceraldehyde 3-phosphate (R01068, EC 4.1.2.13). Catalysed by fructose-bisphosphate aldolase, class II: PSJM300_01845.
8) D-Fructose 1,6-bisphosphate => D-Fructose 6-phosphate. D-Fructose 1,6-bisphosphate + H2O <=> D-Fructose 6-phosphate + Orthophosphate (R00762, EC 3.1.3.11). Catalysed by fructose-1,6-bisphosphatase I: PSJM300_17975.

Reaction sequence 2:
1) Pyruvate + Thiamin diphosphate => 2-(alpha-Hydroxyethyl)thiamine diphosphate. Pyruvate + Thiamin diphosphate <=> 2-(alpha-Hydroxyethyl)thiamine diphosphate + CO2 (R00014, EC 1.2.4.1). Catalysed by pyruvate dehydrogenase E1 component: aceE (PSJM300_02125).
2) 2-(alpha-Hydroxyethyl)thiamine diphosphate + Enzyme N6-(lipoyl)lysine <=> [Dihydrolipoyllysine-residue acetyltransferase] S-acetyldihydrolipoyllysine + Thiamin diphosphate (R03270, EC 1.2.4.1). Catalysed by pyruvate dehydrogenase E1 component: aceE.
3) [Dihydrolipoyllysine-residue acetyltransferase] S-acetyldihydrolipoyllysine <=> Acetyl-CoA + Enzyme N6-(dihydrolipoyl)lysine. Acetyl-CoA + Enzyme N6-(dihydrolipoyl)lysine <=> CoA + [Dihydrolipoyllysine-residue acetyltransferase] S-acetyldihydrolipoyllysine (R02569, EC 2.3.1.12). Catalysed by pyruvate dehydrogenase E2 component (dihydrolipoyllysine-residue acetyltransferase): aceF (PSJM300_02120).
Alternative to steps 1-3: Pyruvate => Acetyl-CoA. Pyruvate + CoA + NAD+ <=> Acetyl-CoA + CO2 + NADH + H+ (R00209, EC 1.2.1.104). Catalysed by pyruvate dehydrogenase E1 component: aceE; dihydrolipoyl dehydrogenase: PSJM300_13480; pyruvate dehydrogenase E2 component (dihydrolipoyllysine-residue acetyltransferase): aceF.
4) Enzyme N6-(dihydrolipoyl)lysine <=> Enzyme N6-(lipoyl)lysine. Enzyme N6-(dihydrolipoyl)lysine + NAD+ <=> Enzyme N6-(lipoyl)lysine + NADH + H+ (R07618, EC 1.8.1.4). Catalysed by dihydrolipoyl dehydrogenase: PSJM300_13480.

Reaction sequence 3 (genes listed for only part of it):
1) alpha-D-Glucose => alpha-D-Glucose 6-phosphate. ATP + alpha-D-Glucose <=> ADP + alpha-D-Glucose 6-phosphate (R01786, EC 2.7.1.2). Catalysed by glucokinase: glk (PSJM300_12150).
2) alpha-D-Glucose 6-phosphate <=> D-Fructose 6-phosphate (R13199, EC 5.3.1.9). Catalysed by glucose-6-phosphate isomerase: pgi (PSJM300_15260).
3) D-Fructose 6-phosphate => D-Fructose 1,6-bisphosphate. Reaction R00756 or R05805. No gene is listed for this step.
4) D-Fructose 1,6-bisphosphate <=> Glycerone phosphate + D-Glyceraldehyde 3-phosphate. Reaction R01068 (PSJM300_01845), as in step 7 of reaction sequence 1.
5) Glycerone phosphate <=> D-Glyceraldehyde 3-phosphate. Reaction R01015 (tpiA), as in step 6 of reaction sequence 1.
6) D-Glyceraldehyde 3-phosphate <=> 3-Phospho-D-glyceroyl phosphate. Reaction R01061 (PSJM300_02380, PSJM300_12160, PSJM300_12565), as in step 5 of reaction sequence 1.
7) 3-Phospho-D-glyceroyl phosphate <=> 3-Phospho-D-glycerate. Reaction R01512 (pgk), as in step 4 of reaction sequence 1.
8) 3-Phospho-D-glycerate <=> 2-Phospho-D-glycerate. Reaction R01518 (PSJM300_18180), as in step 3 of reaction sequence 1.
9) 2-Phospho-D-glycerate <=> Phosphoenolpyruvate. Reaction R00658 (eno), as in step 2 of reaction sequence 1.
10) Phosphoenolpyruvate => Pyruvate. ATP + Pyruvate <=> ADP + Phosphoenolpyruvate (R00200, EC 2.7.1.40). Catalysed by pyruvate kinase: PSJM300_04375, PSJM300_14450.

Further reactions:
alpha-D-Glucose <=> beta-D-Glucose (R01602, EC 5.1.3.3). Catalysed by aldose 1-epimerase: PSJM300_10050.
beta-D-Glucose => beta-D-Glucose 6-phosphate. ATP + beta-D-Glucose <=> ADP + beta-D-Glucose 6-phosphate (R01600, EC 2.7.1.2). Catalysed by glucokinase: glk.
alpha-D-Glucose 6-phosphate <=> beta-D-Glucose 6-phosphate (R02739, EC 5.1.3.15, 5.3.1.9). Catalysed by glucose-6-phosphate 1-epimerase: PSJM300_01350; glucose-6-phosphate isomerase: pgi.
alpha-D-Glucose 6-phosphate <=> beta-D-Fructose 6-phosphate (R02740, EC 5.3.1.9). Catalysed by glucose-6-phosphate isomerase: pgi.
Pyruvate <=> Phosphoenolpyruvate. ATP + Pyruvate + H2O <=> AMP + Phosphoenolpyruvate + Orthophosphate (R00199, EC 2.7.9.2). Catalysed by pyruvate, water dikinase: PSJM300_10995.
Acetate => Acetyl-CoA. ATP + Acetate + CoA <=> AMP + Diphosphate + Acetyl-CoA (R00235, EC 6.2.1.1). Catalysed by acetyl-CoA synthetase: PSJM300_06680.
Acetaldehyde <=> Acetate. Acetaldehyde + NAD+ + H2O <=> Acetate + NADH + H+ (R00710, EC 1.2.1.3). Catalysed by alcohol / (R,R)-butanediol / aldehyde dehydrogenase: PSJM300_17310.
Acetaldehyde <=> Acetate. Acetaldehyde + NADP+ + H2O <=> Acetate + NADPH + H+ (R00711, EC 1.2.1.-). Catalysed by aldehyde dehydrogenase: PSJM300_06715, PSJM300_11120, PSJM300_15770.
Ethanol <=> Acetaldehyde. Ethanol + NADP+ <=> Acetaldehyde + NADPH + H+ (R00746, EC 1.1.1.2). Catalysed by alcohol dehydrogenase (NADP+): PSJM300_12955.
Ethanol <=> Acetaldehyde. Ethanol + NAD+ <=> Acetaldehyde + NADH + H+ (R00754, EC 1.1.1.1). Catalysed by S-(hydroxymethyl)glutathione dehydrogenase / alcohol dehydrogenase: PSJM300_13870; alcohol dehydrogenase, propanol-preferring: PSJM300_10445; alcohol / (R,R)-butanediol / aldehyde dehydrogenase: PSJM300_17310.
D-Glucose 1-phosphate <=> alpha-D-Glucose 6-phosphate (R00959, EC 5.4.2.2). Catalysed by phosphoglucomutase: PSJM300_10005; phosphomannomutase / phosphoglucomutase: PSJM300_02290.
Ethanol <=> Acetaldehyde. Ethanol + 2 Ferricytochrome c <=> 2 Ferrocytochrome c + Acetaldehyde + 2 H+ (R05198, EC 1.1.2.8). Catalysed by alcohol dehydrogenase (cytochrome c): PSJM300_09490.

Compounds on the reference map, across all species:
Pyruvate; Acetyl-CoA; D-Glucose; Acetate; Oxaloacetate; Thiamin diphosphate; Phosphoenolpyruvate; Acetaldehyde; D-Fructose 6-phosphate; D-Glucose 1-phosphate; Glycerone phosphate; D-Glyceraldehyde 3-phosphate; (S)-Lactate; 3-Phospho-D-glycerate; beta-D-Glucose; 3-Phospho-D-glyceroyl phosphate; alpha-D-Glucose; D-Fructose 1,6-bisphosphate; Ethanol; 2-Phospho-D-glycerate; alpha-D-Glucose 6-phosphate; 2,3-Bisphospho-D-glycerate; beta-D-Glucose 6-phosphate; Salicin; 2-(alpha-Hydroxyethyl)thiamine diphosphate; Arbutin; Arbutin 6-phosphate; Salicin 6-phosphate; Enzyme N6-(lipoyl)lysine; Enzyme N6-(dihydrolipoyl)lysine; [Dihydrolipoyllysine-residue acetyltransferase] S-acetyldihydrolipoyllysine

Name of this pathway: Glycolysis / Gluconeogenesis - Stutzerimonas stutzeri DSM 10701
KEGG pathway psj00010
Class: Metabolism > Carbohydrate metabolism

Glycolysis is the process of converting glucose into pyruvate and generating small amounts of ATP (energy) and NADH (reducing power). It is a central pathway that produces important precursor metabolites: six-carbon compounds of glucose-6P and fructose-6P and three-carbon compounds of glycerone-P, glyceraldehyde-3P, glycerate-3P, phosphoenolpyruvate, and pyruvate. Acetyl-CoA, another important precursor metabolite, is produced by oxidative decarboxylation of pyruvate. When the enzyme genes of this pathway are examined in completely sequenced genomes, the reaction steps of three-carbon compounds from glycerone-P to pyruvate form a conserved core module, which is found in almost all organisms and which sometimes contains operon structures in bacterial genomes. Gluconeogenesis is a synthesis pathway of glucose from noncarbohydrate precursors. It is essentially a reversal of glycolysis with minor variations of alternative paths.

Modules complete in this genome:
Glycolysis, core module involving three-carbon compounds (M00002)
Gluconeogenesis, oxaloacetate => fructose-6P (M00003)
Pyruvate oxidation, pyruvate => acetyl-CoA (M00307)

Related pathways:
Citrate cycle (TCA cycle); Pentose phosphate pathway; Starch and sucrose metabolism; Pyruvate metabolism; Propanoate metabolism; Carbon fixation by Calvin cycle
